# Cardiolipin Biosynthesis CL(10:0/14:0/i-21:0/25:0) (SMP0177789, PW179481)

Organism: Homo sapiens
Category: Metabolic

## Description
Cardiolipin (CL) is an important component of the inner mitochondrial membrane where it constitutes about 20% of the total lipid composition. It is essential for the optimal function of numerous enzymes that are involved in mitochondrial energy metabolism (Wikipedia). Cardiolipin biosynthesis occurs mainly in the mitochondria, but there also exists an alternative synthesis route for CDP-diacylglycerol that takes place in the endoplasmic reticulum. This second route may supplement this pathway. All membrane-localized enzymes are coloured dark green in the image. First, dihydroxyacetone phosphate (or glycerone phosphate) from glycolysis is used by the cytosolic enzyme glycerol-3-phosphate dehydrogenase [NAD(+)] to synthesize sn-glycerol 3-phosphate. Second, the mitochondrial outer membrane enzyme glycerol-3-phosphate acyltransferase esterifies an acyl-group to the sn-1 position of sn-glycerol 3-phosphate to form 1-acyl-sn-glycerol 3-phosphate (lysophosphatidic acid or LPA). Third, the enzyme 1-acyl-sn-glycerol-3-phosphate acyltransferase converts LPA into phosphatidic acid (PA or 1,2-diacyl-sn-glycerol 3-phosphate) by esterifying an acyl-group to the sn-2 position of the glycerol backbone. PA is then transferred to the inner mitochondrial membrane to continue cardiolipin synthesis. Fourth, magnesium-dependent phosphatidate cytidylyltransferase catalyzes the conversion of PA into CDP-diacylglycerol. Fifth, CDP-diacylglycerol--glycerol-3-phosphate 3-phosphatidyltransferase synthesizes phosphatidylglycerophosphate (PGP). Sixth, phosphatidylglycerophosphatase and protein-tyrosine phosphatase dephosphorylates PGP to form phosphatidylglycerol (PG). Last, cardiolipin synthase catalyzes the synthesis of cardiolipin by transferring a phosphatidyl group from a second CDP-diacylglycerol to PG. It requires a divalent metal cation cofactor.

## References
PMID 16678169, PMID 21173190, PMID 22409430, PMID 18238778, PMID 16460752, PMID 24549054, PMID 7772607, PMID 14702039, PMID 17974005